# Degradation of flavonoids - Enterobacter sp. PGRG2
KEGG pathway enj00946
Organism: Enterobacter sp. PGRG2 (Prokaryotes > Bacteria > Enterobacteria > Enterobacter)
The steps and any description are KEGG's general ones. This genome's genes are matched to them by orthology.
Class: Metabolism > Biosynthesis of other secondary metabolites

Flavonoids are polyphenolic compounds with the C6-C3-C6 skeleton structure. Natural flavonoids, including their O-glycoside and C-glycoside forms, are synthesized as plant secondary metabolites and thus ubiquitously found in foods of plant origin. Because of the potential health benefits of dietary flavonoids, there has been much interest in characterizing the involvement of gut microbiome and identifying key metabolites and their interactions. For example, equol metabolized from soy products is known to have estrogenic activity.

## Reactions
- Daidzin => Daidzein. Daidzin + H2O <=> Daidzein + beta-D-Glucose (R13051, EC 3.2.1.21). Catalysed by beta-glucosidase: bglX (QRD42_17790).
- Genistin => Genistein. Genistin + H2O <=> Genistein + beta-D-Glucose (R13052, EC 3.2.1.21). Catalysed by beta-glucosidase: bglX.
- Isoquercitrin => Quercetin. Isoquercitrin + H2O <=> Quercetin + beta-D-Glucose (R13065, EC 3.2.1.21). Catalysed by beta-glucosidase: bglX.
- Naringenin 7-O-beta-D-glucoside => Naringenin. Naringenin 7-O-beta-D-glucoside + H2O <=> Naringenin + beta-D-Glucose (R13081, EC 3.2.1.21). Catalysed by beta-glucosidase: bglX.
